One subsystem of KBase model GCF_000954135.1, a genome-scale metabolic model of Ralstonia mannitolilytica: 16 reactions and 16 genes.
The model file names no subsystems; reactions are grouped by the subsystem or pathway that their identifiers have in BiGG, VMH, KEGG or MetaCyc, so a group may be only a fragment of its pathway.

reaction | equation | compartment | EC | gene rule | PMID
acetyl-CoA:L-serine O-acetyltransferase | Acetyl-CoA + L-Serine => CoA + O-Acetyl-L-serine | cytosol | 2.3.1.30 | cysE | -
O3-acetyl-L-serine:hydrogen-sulfide 2-amino-2-carboxyethyltransferase | H2S + O-Acetyl-L-serine => Acetate + L-Cysteine | cytosol | 2.5.1.47, 2.5.1.65 | cysM | -
L-Cysteine hydrogen-sulfide-lyase (deaminating; pyruvate-forming) | H2O + L-Cysteine => NH3 + Pyruvate + H+ + H2S | cytosol | 4.1.99.1, 4.4.1.1, 4.4.1.28 | metC and TK49_RS12165 | -
O4-succinyl-L-homoserine:hydrogen sulfide S-(3-amino-3-carboxypropyl)transferase | H2S + O-Succinyl-L-homoserine => Succinate + Homocysteine | cytosol | 2.5.1.-, 2.5.1.48 | TK49_RS20385 and TK49_RS18650 and TK49_RS12580 | -
5-Methyltetrahydropteroyltri-L-glutamate:L-homocysteine S-methyltransferase | Homocysteine + 5-Methyltetrahydropteroyltri-L-glutamate <=> L-Methionine + Tetrahydropteroyltri-L-glutamate | cytosol | 2.1.1.14 | metE | -
ATP:L-methionine S-adenosyltransferase | H2O + ATP + L-Methionine => Phosphate + PPi + S-Adenosyl-L-methionine + H+ | cytosol | 2.5.1.6 | metK | -
S-adenosyl-L-methionine carboxy-lyase [(5-deoxy-5-adenosyl)(3-aminopropyl)methylsulfonium-forming] | S-Adenosyl-L-methionine + H+ => CO2 + S-Adenosylmethioninamine | cytosol | 4.1.1.50 | speD | -
S-Adenosylmethioninamine:putrescine 3-aminopropyltransferase | Putrescine + S-Adenosylmethioninamine => H+ + 5-Methylthioadenosine + Spermidine | cytosol | 2.5.1.16 | TK49_RS21010 | -
Methylthioadenosine methylthioribohydrolase | H2O + 5-Methylthioadenosine <=> Adenine + 5-Methylthio-D-ribose | cytosol | 3.2.2.16, 3.2.2.9 | TK49_RS19860 | -
S-Adenosyl-L-homocysteine homocysteinylribohydrolase | H2O + S-Adenosyl-homocysteine <=> Adenine + S-Ribosylhomocysteine | cytosol | 3.2.2.9 | TK49_RS19860 | -
L-methionine:oxidized-thioredoxin S-oxidoreductase | H2O + L-Methionine + trdox <=> L-Methionine S-oxide + trdrd | cytosol | 1.8.4.13, 1.8.4.14 | msrA | -
O-acetyl-L-homoserine acetate-lyase (L-homocysteine forming) | H2S2O3 + O-Acetyl-L-homoserine + trdrd => Acetate + H+ + Sulfite + Homocysteine + trdox | cytosol | - | TK49_RS20385 and TK49_RS18650 and TK49_RS12580 | -
5-Methyltetrahydrofolate:L-homocysteine S-methyltransferase | Homocysteine + 5-Methyltetrahydrofolate <=> L-Methionine + Tetrahydrofolate | cytosol | 2.1.1.13 | TK49_RS04510 | -
S-Adenosyl-L-homocysteine hydrolase | H2O + S-Adenosyl-homocysteine <=> Homocysteine + Adenosine | cytosol | 3.3.1.1 | ahcY | -
O-acetyl-L-homoserine:hydrogen sulfide S-(3-amino-3-carboxypropyl)transferase | H2S + O-Acetyl-L-homoserine => Acetate + Homocysteine | cytosol | 2.5.1.49, 4.2.99.10 | TK49_RS20385 and TK49_RS18650 and TK49_RS12580 | -
Acetyl-CoA:L-homoserine O-acetyltransferase | Acetyl-CoA + L-Homoserine => CoA + O-Acetyl-L-homoserine | cytosol | 2.3.1.31 | metX | -

Genes: cysE, TK49_RS19860, cysM, TK49_RS20385, TK49_RS18650, TK49_RS12580, metE, metC, TK49_RS12165, metK, msrA, metX, TK49_RS04510, TK49_RS21010, ahcY, speD

Subsystem: Cysteine and methionine metabolism